A KEGG organism pathway
Organism: Liquorilactobacillus hordei (Prokaryotes > Bacteria > Bacilli > Liquorilactobacillus) (part 1 of 2)
Projected from a reference pathway through KEGG orthologs, so not all of it need apply to this organism.

## Reaction sequence 1
Step 1: 5-Phospho-alpha-D-ribose 1-diphosphate <=> 1-(5-Phospho-D-ribosyl)-ATP. 1-(5-Phospho-D-ribosyl)-ATP + Diphosphate <=> ATP + 5-Phospho-alpha-D-ribose 1-diphosphate (R01071, EC 2.4.2.17). Catalysed by ATP phosphoribosyltransferase: BSQ49_08445, BSQ49_08450.
Step 2: 1-(5-Phospho-D-ribosyl)-ATP <=> Phosphoribosyl-AMP. 1-(5-Phospho-D-ribosyl)-ATP + H2O <=> Phosphoribosyl-AMP + Diphosphate (R04035, EC 3.6.1.31). Catalysed by phosphoribosyl-ATP pyrophosphohydrolase: BSQ49_08410.
Step 3: Phosphoribosyl-AMP <=> 5-(5-Phospho-D-ribosylaminoformimino)-1-(5-phosphoribosyl)-imidazole-4-carboxamide. Phosphoribosyl-AMP + H2O <=> 5-(5-Phospho-D-ribosylaminoformimino)-1-(5-phosphoribosyl)-imidazole-4-carboxamide (R04037, EC 3.5.4.19). Catalysed by phosphoribosyl-AMP cyclohydrolase: BSQ49_08415.
Step 4: 5-(5-Phospho-D-ribosylaminoformimino)-1-(5-phosphoribosyl)-imidazole-4-carboxamide <=> N-(5'-Phospho-D-1'-ribulosylformimino)-5-amino-1-(5''-phospho-D-ribosyl)-4-imidazolecarboxamide (R04640, EC 5.3.1.16). Catalysed by phosphoribosylformimino-5-aminoimidazole carboxamide ribotide isomerase: BSQ49_08425.
Step 5: N-(5'-Phospho-D-1'-ribulosylformimino)-5-amino-1-(5''-phospho-D-ribosyl)-4-imidazolecarboxamide <=> D-erythro-1-(Imidazol-4-yl)glycerol 3-phosphate. N-(5'-Phospho-D-1'-ribulosylformimino)-5-amino-1-(5''-phospho-D-ribosyl)-4-imidazolecarboxamide + L-Glutamine <=> D-erythro-1-(Imidazol-4-yl)glycerol 3-phosphate + 1-(5'-Phosphoribosyl)-5-amino-4-imidazolecarboxamide + L-Glutamate (R04558, EC 4.3.2.10). Catalysed by imidazole glycerol-phosphate synthase subunit HisF: BSQ49_08420; imidazole glycerol-phosphate synthase subunit HisH: BSQ49_08430.
Step 6: D-erythro-1-(Imidazol-4-yl)glycerol 3-phosphate <=> 3-(Imidazol-4-yl)-2-oxopropyl phosphate. D-erythro-1-(Imidazol-4-yl)glycerol 3-phosphate <=> 3-(Imidazol-4-yl)-2-oxopropyl phosphate + H2O (R03457, EC 4.2.1.19). Catalysed by imidazoleglycerol-phosphate dehydratase: hisB (BSQ49_08435).
Step 7: 3-(Imidazol-4-yl)-2-oxopropyl phosphate <=> L-Histidinol phosphate. L-Histidinol phosphate + 2-Oxoglutarate <=> 3-(Imidazol-4-yl)-2-oxopropyl phosphate + L-Glutamate (R03243, EC 2.6.1.9). Catalysed by histidinol-phosphate aminotransferase: BSQ49_08405, BSQ49_08905.
Step 8: L-Histidinol phosphate <=> L-Histidinol. L-Histidinol phosphate + H2O <=> L-Histidinol + Orthophosphate (R03013, EC 3.1.3.15). Catalysed by histidinol-phosphatase (PHP family): BSQ49_02010, BSQ49_08455.
Step 9: L-Histidinol <=> L-Histidinal. L-Histidinol + NAD+ <=> L-Histidinal + NADH + H+ (R03012, EC 1.1.1.23). Catalysed by histidinol dehydrogenase: BSQ49_08440.
Step 10: L-Histidinal <=> L-Histidine. L-Histidinal + H2O + NAD+ <=> L-Histidine + NADH + H+ (R01163, EC 1.1.1.23). Catalysed by histidinol dehydrogenase: BSQ49_08440.

## Reaction sequence 2
Step 1: Chorismate <=> Isochorismate (R01717, EC 5.4.4.2). Catalysed by menaquinone-specific isochorismate synthase: BSQ49_00435.
Step 2: Isochorismate <=> 2-Succinyl-5-enolpyruvyl-6-hydroxy-3-cyclohexene-1-carboxylate. Isochorismate + 2-Oxoglutarate <=> 2-Succinyl-5-enolpyruvyl-6-hydroxy-3-cyclohexene-1-carboxylate + CO2 (R08165, EC 2.2.1.9). Catalysed by 2-succinyl-5-enolpyruvyl-6-hydroxy-3-cyclohexene-1-carboxylate synthase: BSQ49_00430.
Step 3: 2-Succinyl-5-enolpyruvyl-6-hydroxy-3-cyclohexene-1-carboxylate <=> (1R,6R)-6-Hydroxy-2-succinylcyclohexa-2,4-diene-1-carboxylate. 2-Succinyl-5-enolpyruvyl-6-hydroxy-3-cyclohexene-1-carboxylate <=> (1R,6R)-6-Hydroxy-2-succinylcyclohexa-2,4-diene-1-carboxylate + Pyruvate (R08166, EC 4.2.99.20). Catalysed by 2-succinyl-6-hydroxy-2,4-cyclohexadiene-1-carboxylate synthase: BSQ49_00425.
Step 4: (1R,6R)-6-Hydroxy-2-succinylcyclohexa-2,4-diene-1-carboxylate <=> 2-Succinylbenzoate. 2-Succinylbenzoate + H2O <=> (1R,6R)-6-Hydroxy-2-succinylcyclohexa-2,4-diene-1-carboxylate (R04031, EC 4.2.1.113). Catalysed by o-succinylbenzoate synthase: BSQ49_00420.
Step 5: 2-Succinylbenzoate <=> 2-Succinylbenzoyl-CoA. ATP + 2-Succinylbenzoate + CoA <=> AMP + Diphosphate + 2-Succinylbenzoyl-CoA (R04030, EC 6.2.1.26). Catalysed by o-succinylbenzoate---CoA ligase: BSQ49_11650.
Step 6: 2-Succinylbenzoyl-CoA <=> 1,4-Dihydroxy-2-naphthoyl-CoA. 2-Succinylbenzoyl-CoA <=> 1,4-Dihydroxy-2-naphthoyl-CoA + H2O (R07263, EC 4.1.3.36). Catalysed by naphthoate synthase: BSQ49_11655.
Step 7: 1,4-Dihydroxy-2-naphthoyl-CoA <=> 1,4-Dihydroxy-2-naphthoate. 1,4-Dihydroxy-2-naphthoyl-CoA + H2O <=> 1,4-Dihydroxy-2-naphthoate + CoA (R07262, EC 3.1.2.28). Catalysed by 1,4-dihydroxy-2-naphthoyl-CoA hydrolase: BSQ49_11660.
Step 8: 1,4-Dihydroxy-2-naphthoate + all-trans-Polyprenyl diphosphate <=> Demethylmenaquinol. all-trans-Polyprenyl diphosphate + 1,4-Dihydroxy-2-naphthoate <=> Demethylmenaquinol + Diphosphate + CO2 (R10757, EC 2.5.1.74). Catalysed by 1,4-dihydroxy-2-naphthoate polyprenyltransferase: BSQ49_11250.
Step 9: Demethylmenaquinol <=> Menaquinol. Demethylmenaquinol + S-Adenosyl-L-methionine <=> Menaquinol + S-Adenosyl-L-homocysteine (R09736, EC 2.1.1.163). Catalysed by demethylmenaquinone methyltransferase / 2-methoxy-6-polyprenyl-1,4-benzoquinol methylase: BSQ49_10450.

## Reaction sequence 3
Step 1: L-Aspartate <=> 4-Phospho-L-aspartate. ATP + L-Aspartate <=> ADP + 4-Phospho-L-aspartate (R00480, EC 2.7.2.4). Catalysed by aspartate kinase: BSQ49_07525.
Step 2: 4-Phospho-L-aspartate <=> L-Aspartate 4-semialdehyde. L-Aspartate 4-semialdehyde + Orthophosphate + NADP+ <=> 4-Phospho-L-aspartate + NADPH + H+ (R02291, EC 1.2.1.11). Catalysed by aspartate-semialdehyde dehydrogenase: BSQ49_07270.
Step 3: L-Aspartate 4-semialdehyde <=> L-Homoserine. L-Homoserine + NAD+ <=> L-Aspartate 4-semialdehyde + NADH + H+ (R01773, EC 1.1.1.3). Catalysed by homoserine dehydrogenase: BSQ49_00345. Alternatively: L-Homoserine + NADP+ <=> L-Aspartate 4-semialdehyde + NADPH + H+ (R01775, EC 1.1.1.3). Catalysed by homoserine dehydrogenase: BSQ49_00345.
Step 4: L-Homoserine <=> O-Phospho-L-homoserine. ATP + L-Homoserine <=> ADP + O-Phospho-L-homoserine (R01771, EC 2.7.1.39). Catalysed by homoserine kinase: BSQ49_00350.
Step 5: O-Phospho-L-homoserine <=> L-Threonine. O-Phospho-L-homoserine + H2O <=> L-Threonine + Orthophosphate (R01466, EC 4.2.3.1). Catalysed by threonine synthase: BSQ49_00340.

## Reaction sequence 4
Step 1: 3-Methyl-2-oxobutanoic acid + Acetyl-CoA <=> alpha-Isopropylmalate. alpha-Isopropylmalate + CoA <=> Acetyl-CoA + 3-Methyl-2-oxobutanoic acid + H2O (R01213, EC 2.3.3.13). Catalysed by 2-isopropylmalate synthase: BSQ49_03200.
Step 2: alpha-Isopropylmalate <=> (2R,3S)-3-Isopropylmalate. alpha-Isopropylmalate <=> 2-Isopropylmaleate + H2O (R03968, EC 4.2.1.33). Catalysed by 3-isopropylmalate/(R)-2-methylmalate dehydratase large subunit: BSQ49_09225; 3-isopropylmalate/(R)-2-methylmalate dehydratase small subunit: BSQ49_09220. Then: (2R,3S)-3-Isopropylmalate <=> 2-Isopropylmaleate + H2O (R04001, EC 4.2.1.33). Catalysed by 3-isopropylmalate/(R)-2-methylmalate dehydratase large subunit: BSQ49_09225; 3-isopropylmalate/(R)-2-methylmalate dehydratase small subunit: BSQ49_09220.
Step 3: (2R,3S)-3-Isopropylmalate => 4-Methyl-2-oxopentanoate. (2R,3S)-3-Isopropylmalate + NAD+ <=> (2S)-2-Isopropyl-3-oxosuccinate + NADH + H+ (R04426, EC 1.1.1.85). Catalysed by 3-isopropylmalate dehydrogenase: BSQ49_09230. Then: 4-Methyl-2-oxopentanoate + CO2 <=> (2S)-2-Isopropyl-3-oxosuccinate (R01652). Non-enzymatic.

## Reaction sequence 5
Step 1: D-Glucose 1-phosphate <=> dTDP-glucose. dTTP + D-Glucose 1-phosphate <=> Diphosphate + dTDP-glucose (R02328, EC 2.7.7.24). Catalysed by glucose-1-phosphate thymidylyltransferase: BSQ49_04010.
Step 2: dTDP-glucose <=> dTDP-4-oxo-6-deoxy-D-glucose. dTDP-glucose <=> dTDP-4-oxo-6-deoxy-D-glucose + H2O (R06513, EC 4.2.1.46). Catalysed by dTDP-glucose 4,6-dehydratase: BSQ49_04020.
Step 3: dTDP-4-oxo-6-deoxy-D-glucose <=> dTDP-4-dehydro-beta-L-rhamnose (R06514, EC 5.1.3.13). Catalysed by dTDP-4-dehydrorhamnose 3,5-epimerase: BSQ49_04015, BSQ49_09425.
Step 4: dTDP-4-dehydro-beta-L-rhamnose <=> dTDP-L-rhamnose. dTDP-L-rhamnose + NADP+ <=> dTDP-4-dehydro-beta-L-rhamnose + NADPH + H+ (R02777, EC 1.1.1.133). Catalysed by dTDP-4-dehydrorhamnose reductase: BSQ49_04025.

## Reaction sequence 6
Step 1: Dimethylallyl diphosphate + Isopentenyl diphosphate <=> Geranyl diphosphate. Dimethylallyl diphosphate + Isopentenyl diphosphate <=> Diphosphate + Geranyl diphosphate (R01658, EC 2.5.1.1). Catalysed by geranylgeranyl diphosphate synthase, type II: BSQ49_06815.
Step 2: Geranyl diphosphate + Isopentenyl diphosphate <=> trans,trans-Farnesyl diphosphate. Geranyl diphosphate + Isopentenyl diphosphate <=> Diphosphate + trans,trans-Farnesyl diphosphate (R02003, EC 2.5.1.10). Catalysed by geranylgeranyl diphosphate synthase, type II: BSQ49_06815.
Step 3: trans,trans-Farnesyl diphosphate + Isopentenyl diphosphate <=> Geranylgeranyl diphosphate. trans,trans-Farnesyl diphosphate + Isopentenyl diphosphate <=> Diphosphate + Geranylgeranyl diphosphate (R02061, EC 2.5.1.29). Catalysed by geranylgeranyl diphosphate synthase, type II: BSQ49_06815.

## Reaction sequence 7 (genes listed for only part of it)
Step 1: Pyruvate <=> (S)-2-Acetolactate. (S)-2-Acetolactate + CO2 <=> 2 Pyruvate (R00226, EC 2.2.1.6). Catalysed by acetolactate synthase I/II/III large subunit: BSQ49_01410, BSQ49_10210.
Step 2: (S)-2-Acetolactate <=> 3-Hydroxy-3-methyl-2-oxobutanoic acid (R05071, EC 1.1.1.86). Catalysed by ketol-acid reductoisomerase: BSQ49_10205.
Step 3: 3-Hydroxy-3-methyl-2-oxobutanoic acid <=> (R)-2,3-Dihydroxy-3-methylbutanoate. (R)-2,3-Dihydroxy-3-methylbutanoate + NADP+ <=> 3-Hydroxy-3-methyl-2-oxobutanoic acid + NADPH + H+ (R04440, EC 1.1.1.86). Catalysed by ketol-acid reductoisomerase: BSQ49_10205.
* Alternative to steps 2-3: (S)-2-Acetolactate => (R)-2,3-Dihydroxy-3-methylbutanoate. (R)-2,3-Dihydroxy-3-methylbutanoate + NADP+ <=> (S)-2-Acetolactate + NADPH + H+ (R04439, EC 1.1.1.86). Catalysed by ketol-acid reductoisomerase: BSQ49_10205.
Step 4: (R)-2,3-Dihydroxy-3-methylbutanoate <=> 3-Methyl-2-oxobutanoic acid. (R)-2,3-Dihydroxy-3-methylbutanoate <=> 3-Methyl-2-oxobutanoic acid + H2O (R04441, EC 4.2.1.9). Catalysed by dihydroxy-acid dehydratase: BSQ49_10185.
Step 5: 3-Methyl-2-oxobutanoic acid <=> L-Valine. Reaction R01214. No gene is listed for this step.
Step 6: New starting compound: 2-Oxobutanoate <=> (S)-2-Aceto-2-hydroxybutanoate. Pyruvate + 2-Oxobutanoate <=> (S)-2-Aceto-2-hydroxybutanoate + CO2 (R08648, EC 2.2.1.6). Catalysed by acetolactate synthase I/II/III large subunit: BSQ49_01410, BSQ49_10210.
Step 7: (S)-2-Aceto-2-hydroxybutanoate <=> (R)-3-Hydroxy-3-methyl-2-oxopentanoate (R05069, EC 1.1.1.86). Catalysed by ketol-acid reductoisomerase: BSQ49_10205.
Step 8: (R)-3-Hydroxy-3-methyl-2-oxopentanoate <=> (R)-2,3-Dihydroxy-3-methylpentanoate. (R)-2,3-Dihydroxy-3-methylpentanoate + NADP+ <=> (R)-3-Hydroxy-3-methyl-2-oxopentanoate + NADPH + H+ (R05068, EC 1.1.1.86). Catalysed by ketol-acid reductoisomerase: BSQ49_10205.
Step 9: (R)-2,3-Dihydroxy-3-methylpentanoate <=> (S)-3-Methyl-2-oxopentanoic acid. (R)-2,3-Dihydroxy-3-methylpentanoate <=> (S)-3-Methyl-2-oxopentanoic acid + H2O (R05070, EC 4.2.1.9). Catalysed by dihydroxy-acid dehydratase: BSQ49_10185.
Step 10: (S)-3-Methyl-2-oxopentanoic acid <=> L-Isoleucine. Reaction R02199. No gene is listed for this step.

## Reaction sequence 8 (genes listed for only part of it)
Step 1: L-Aspartate <=> 4-Phospho-L-aspartate. Reaction R00480 (BSQ49_07525), as in step 1 of reaction sequence 3.
Step 2: 4-Phospho-L-aspartate <=> L-Aspartate 4-semialdehyde. Reaction R02291 (BSQ49_07270), as in step 2 of reaction sequence 3.
Step 3: L-Aspartate 4-semialdehyde <=> (2S,4S)-4-Hydroxy-2,3,4,5-tetrahydrodipicolinate. L-Aspartate 4-semialdehyde + Pyruvate <=> (2S,4S)-4-Hydroxy-2,3,4,5-tetrahydrodipicolinate + H2O (R10147, EC 4.3.3.7). Catalysed by 4-hydroxy-tetrahydrodipicolinate synthase: BSQ49_07265, BSQ49_09585.
Step 4: (2S,4S)-4-Hydroxy-2,3,4,5-tetrahydrodipicolinate <=> 2,3,4,5-Tetrahydrodipicolinate. 2,3,4,5-Tetrahydrodipicolinate + NAD+ + H2O <=> (2S,4S)-4-Hydroxy-2,3,4,5-tetrahydrodipicolinate + NADH + H+ (R04198, EC 1.17.1.8). Catalysed by 4-hydroxy-tetrahydrodipicolinate reductase: BSQ49_06350. Alternatively: 2,3,4,5-Tetrahydrodipicolinate + NADP+ + H2O <=> (2S,4S)-4-Hydroxy-2,3,4,5-tetrahydrodipicolinate + NADPH + H+ (R04199, EC 1.17.1.8). Catalysed by 4-hydroxy-tetrahydrodipicolinate reductase: BSQ49_06350.
Step 5: 2,3,4,5-Tetrahydrodipicolinate <=> LL-2,6-Diaminoheptanedioate. Reaction R07613. No gene is listed for this step.
Step 6: LL-2,6-Diaminoheptanedioate <=> meso-2,6-Diaminoheptanedioate (R02735, EC 5.1.1.7). Catalysed by diaminopimelate epimerase: BSQ49_07435.
Step 7: meso-2,6-Diaminoheptanedioate <=> L-Lysine. meso-2,6-Diaminoheptanedioate <=> L-Lysine + CO2 (R00451, EC 4.1.1.20). Catalysed by diaminopimelate decarboxylase: BSQ49_04740.

## Reaction sequence 9 (genes listed for only part of it)
Step 1: Acetyl-CoA <=> Acetoacetyl-CoA. Reaction R00238. No gene is listed for this step.
Step 2: Acetoacetyl-CoA + Acetyl-CoA <=> (S)-3-Hydroxy-3-methylglutaryl-CoA. (S)-3-Hydroxy-3-methylglutaryl-CoA + CoA <=> Acetyl-CoA + H2O + Acetoacetyl-CoA (R01978, EC 2.3.3.10). Catalysed by hydroxymethylglutaryl-CoA synthase: BSQ49_04555.
Step 3: (S)-3-Hydroxy-3-methylglutaryl-CoA <=> (R)-Mevalonate. Reaction R02082. No gene is listed for this step.
Step 4: (R)-Mevalonate <=> (R)-5-Phosphomevalonate. ATP + (R)-Mevalonate <=> ADP + (R)-5-Phosphomevalonate (R02245, EC 2.7.1.36). Catalysed by mevalonate kinase: BSQ49_04790.
Step 5: (R)-5-Phosphomevalonate <=> (R)-5-Diphosphomevalonate. ATP + (R)-5-Phosphomevalonate <=> ADP + (R)-5-Diphosphomevalonate (R03245, EC 2.7.4.2). Catalysed by phosphomevalonate kinase: BSQ49_04780.
Step 6: (R)-5-Diphosphomevalonate <=> Isopentenyl diphosphate. ATP + (R)-5-Diphosphomevalonate <=> ADP + Orthophosphate + Isopentenyl diphosphate + CO2 (R01121, EC 4.1.1.33). Catalysed by diphosphomevalonate decarboxylase: BSQ49_04785.
Step 7: Isopentenyl diphosphate <=> Dimethylallyl diphosphate (R01123, EC 5.3.3.2). Catalysed by isopentenyl-diphosphate Delta-isomerase: BSQ49_04775.

## Reaction sequence 10 (genes listed for only part of it)
Step 1: Ammonia <=> L-Glutamine. ATP + L-Glutamate + Ammonia <=> ADP + Orthophosphate + L-Glutamine (R00253, EC 6.3.1.2). Catalysed by glutamine synthetase: BSQ49_07685.
Step 2: L-Glutamine <=> Carbamoyl phosphate. 2 ATP + L-Glutamine + HCO3- + H2O <=> 2 ADP + Orthophosphate + L-Glutamate + Carbamoyl phosphate (R00575, EC 6.3.5.5). Catalysed by carbamoyl-phosphate synthase large subunit: BSQ49_03965; carbamoyl-phosphate synthase small subunit: BSQ49_03960.
Step 3: Carbamoyl phosphate <=> L-Citrulline. Carbamoyl phosphate + L-Ornithine <=> Orthophosphate + L-Citrulline (R01398, EC 2.1.3.3). Catalysed by ornithine carbamoyltransferase: BSQ49_10290.
Step 4: L-Citrulline <=> N-(L-Arginino)succinate. ATP + L-Citrulline + L-Aspartate <=> AMP + Diphosphate + N-(L-Arginino)succinate (R01954, EC 6.3.4.5). Catalysed by argininosuccinate synthase: BSQ49_02380.
Step 5: N-(L-Arginino)succinate <=> L-Arginine. N-(L-Arginino)succinate <=> Fumarate + L-Arginine (R01086, EC 4.3.2.1). Catalysed by argininosuccinate lyase: BSQ49_02375.
Step 6: L-Arginine <=> CO2 + Ammonia. Reaction R13308. No gene is listed for this step.

## Further reactions
* (S)-3-Hydroxy-3-methylglutaryl-CoA <=> (R)-Mevalonate. (R)-Mevalonate + CoA + 2 NAD+ <=> (S)-3-Hydroxy-3-methylglutaryl-CoA + 2 NADH + 2 H+ (R02081, EC 1.1.1.88). Catalysed by hydroxymethylglutaryl-CoA reductase: BSQ49_02330.
* Uroporphyrinogen III <=> Coproporphyrinogen III. Uroporphyrinogen III <=> Coproporphyrinogen III + 4 CO2 (R03197, EC 4.1.1.37). Catalysed by uroporphyrinogen decarboxylase: BSQ49_09445.
* Protoporphyrin <=> Heme. Protoporphyrin + Fe2+ <=> Heme + 2 H+ (R00310, EC 4.98.1.1). Catalysed by protoporphyrin/coproporphyrin ferrochelatase: BSQ49_10305.
* Glycolate + Oxygen <=> Glyoxylate + Hydrogen peroxide (R00475, EC 1.1.3.15). Catalysed by glycolate dehydrogenase FAD-linked subunit: BSQ49_10295.
* Glyoxylate + L-Glutamate <=> 2-Oxoglutarate + Glycine. Glycine + 2-Oxoglutarate <=> Glyoxylate + L-Glutamate (R00372, EC 2.6.1.-). Catalysed by 2-aminoadipate transaminase: BSQ49_03510, BSQ49_05890.
* Glycine <=> L-Serine. 5,10-Methylenetetrahydrofolate + Glycine + H2O <=> Tetrahydrofolate + L-Serine (R00945, EC 2.1.2.1). Catalysed by glycine hydroxymethyltransferase: glyA (BSQ49_09145).
* Hydroxypyruvate <=> D-Glycerate. D-Glycerate + NAD+ <=> Hydroxypyruvate + NADH + H+ (R01388, EC 1.1.1.29). Catalysed by glycerate dehydrogenase: BSQ49_11500.
* Glycine <=> Ammonia. Glycine + Tetrahydrofolate + NAD+ <=> 5,10-Methylenetetrahydrofolate + Ammonia + CO2 + NADH + H+ (R01221, EC 1.4.1.27). Catalysed by dihydrolipoyl dehydrogenase: BSQ49_00280, BSQ49_09695.
* 5-Amino-6-(5'-phospho-D-ribitylamino)uracil <=> 5-Amino-6-(1-D-ribitylamino)uracil. 5-Amino-6-(5'-phospho-D-ribitylamino)uracil + H2O <=> 5-Amino-6-(1-D-ribitylamino)uracil + Orthophosphate (R07280, EC 3.1.3.104). Catalysed by 5-amino-6-(5-phospho-D-ribitylamino)uracil phosphatase: BSQ49_04750.
* Riboflavin <=> FMN. ATP + Riboflavin <=> ADP + FMN (R00549, EC 2.7.1.26). Catalysed by riboflavin kinase / FMN adenylyltransferase: BSQ49_06670.
* FMN <=> FAD. ATP + FMN <=> Diphosphate + FAD (R00161, EC 2.7.7.2). Catalysed by riboflavin kinase / FMN adenylyltransferase: BSQ49_06670.
* 2-Methoxy-6-all-trans-polyprenyl-1,4-benzoquinol <=> 5-Methoxy-2-methyl-3-(all-trans-polyprenyl)benzene-1,4-diol. S-Adenosyl-L-methionine + 2-Methoxy-6-all-trans-polyprenyl-1,4-benzoquinol <=> S-Adenosyl-L-homocysteine + 5-Methoxy-2-methyl-3-(all-trans-polyprenyl)benzene-1,4-diol (R09737, EC 2.1.1.201). Catalysed by demethylmenaquinone methyltransferase / 2-methoxy-6-polyprenyl-1,4-benzoquinol methylase: BSQ49_10450.
* D-Fructose 6-phosphate <=> D-Mannose 6-phosphate. D-Mannose 6-phosphate <=> D-Fructose 6-phosphate (R00772, EC 5.3.1.8). Catalysed by mannose-6-phosphate isomerase: BSQ49_07100.
* 4-(Cytidine 5'-diphospho)-2-C-methyl-D-erythritol <=> 2-Phospho-4-(cytidine 5'-diphospho)-2-C-methyl-D-erythritol. 4-(Cytidine 5'-diphospho)-2-C-methyl-D-erythritol + ATP <=> 2-Phospho-4-(cytidine 5'-diphospho)-2-C-methyl-D-erythritol + ADP (R05634, EC 2.7.1.148). Catalysed by 4-diphosphocytidyl-2-C-methyl-D-erythritol kinase: BSQ49_02365.
* Anthraniloyl-CoA <=> 2-Methylquinolin-4-ol. Anthraniloyl-CoA + 2 Malonyl-CoA <=> 2-Methylquinolin-4-ol + 3 CO2 + 3 CoA (R12049, EC 2.3.1.-). Catalysed by acyl carrier protein: BSQ49_03600, BSQ49_07595.
* Indoleglycerol phosphate <=> Indole. Indoleglycerol phosphate <=> Indole + D-Glyceraldehyde 3-phosphate (R02340, EC 4.2.1.20). Catalysed by tryptophan synthase beta chain: BSQ49_09235.
* L-Methionine <=> S-Adenosyl-L-methionine. Orthophosphate + Diphosphate + S-Adenosyl-L-methionine <=> ATP + L-Methionine + H2O (R00177, EC 2.5.1.6). Catalysed by S-adenosylmethionine synthetase: BSQ49_08065.
* Shikimate <=> Shikimate 3-phosphate. ATP + Shikimate <=> ADP + Shikimate 3-phosphate (R02412, EC 2.7.1.71). Catalysed by shikimate kinase: BSQ49_00405.
* Shikimate 3-phosphate <=> 5-O-(1-Carboxyvinyl)-3-phosphoshikimate. Phosphoenolpyruvate + Shikimate 3-phosphate <=> Orthophosphate + 5-O-(1-Carboxyvinyl)-3-phosphoshikimate (R03460, EC 2.5.1.19). Catalysed by 3-phosphoshikimate 1-carboxyvinyltransferase: BSQ49_00395.
* 5-O-(1-Carboxyvinyl)-3-phosphoshikimate <=> Chorismate. 5-O-(1-Carboxyvinyl)-3-phosphoshikimate <=> Chorismate + Orthophosphate (R01714, EC 4.2.3.5). Catalysed by chorismate synthase: BSQ49_00390.
* Acetyl-CoA + Oxaloacetate <=> Citrate. Citrate + CoA <=> Acetyl-CoA + H2O + Oxaloacetate (R00351, EC 2.3.3.5). Catalysed by 2-methylcitrate synthase: BSQ49_09310.
* Citrate <=> cis-Aconitate. Citrate <=> cis-Aconitate + H2O (R01325, EC 4.2.1.3). Catalysed by aconitate hydratase A / 2-methylisocitrate dehydratase: BSQ49_09315.
* cis-Aconitate <=> Isocitrate. Isocitrate <=> cis-Aconitate + H2O (R01900, EC 4.2.1.3). Catalysed by aconitate hydratase A / 2-methylisocitrate dehydratase: BSQ49_09315.
* Indoleglycerol phosphate <=> L-Tryptophan. L-Serine + Indoleglycerol phosphate <=> L-Tryptophan + D-Glyceraldehyde 3-phosphate + H2O (R02722, EC 4.2.1.20). Catalysed by tryptophan synthase beta chain: BSQ49_09235.
* 2-Dehydropantoate <=> (R)-Pantoate. (R)-Pantoate + NADP+ <=> 2-Dehydropantoate + NADPH + H+ (R02472, EC 1.1.1.169). Catalysed by 2-dehydropantoate 2-reductase: BSQ49_00625, BSQ49_00635.
* Phenylpyruvate <=> L-Phenylalanine. L-Phenylalanine + 2-Oxoglutarate <=> Phenylpyruvate + L-Glutamate (R00694, EC 2.6.1.9). Catalysed by histidinol-phosphate aminotransferase: BSQ49_08405, BSQ49_08905.
* O-Acetyl-L-serine + Hydrogen sulfide <=> L-Cysteine. O-Acetyl-L-serine + Hydrogen sulfide <=> L-Cysteine + Acetate (R00897, EC 2.5.1.47). Catalysed by cysteine synthase: BSQ49_06495.
* trans,trans-Farnesyl diphosphate <=> di-trans,poly-cis-Undecaprenyl diphosphate. trans,trans-Farnesyl diphosphate + 8 Isopentenyl diphosphate <=> di-trans,poly-cis-Undecaprenyl diphosphate + 8 Diphosphate (R06447, EC 2.5.1.31). Catalysed by undecaprenyl diphosphate synthase: BSQ49_06730.
* Acyl-carrier protein + Malonyl-CoA <=> Malonyl-[acyl-carrier protein]. Malonyl-CoA + Acyl-carrier protein <=> CoA + Malonyl-[acyl-carrier protein] (R01626, EC 2.3.1.39). Catalysed by [acyl-carrier-protein] S-malonyltransferase: BSQ49_03605.
* Acetyl-CoA <=> Malonyl-CoA. ATP + Acetyl-CoA + HCO3- <=> ADP + Orthophosphate + Malonyl-CoA (R00742, EC 6.4.1.2). Catalysed by acetyl-CoA carboxylase, biotin carboxylase subunit: BSQ49_01270, BSQ49_03630; acetyl-CoA carboxylase carboxyl transferase subunit alpha: BSQ49_03640; acetyl-CoA carboxylase carboxyl transferase subunit beta: BSQ49_03635; acetyl-CoA carboxylase biotin carboxyl carrier protein: BSQ49_01275, BSQ49_03620.
* cis-beta-D-Glucosyl-2-hydroxycinnamate <=> cis-2-Hydroxycinnamate. cis-beta-D-Glucosyl-2-hydroxycinnamate + H2O <=> cis-2-Hydroxycinnamate + D-Glucose (R04998, EC 3.2.1.21). Catalysed by beta-glucosidase: BSQ49_01130.
* Malonyl-CoA <=> Dodecanoyl-[acyl-carrier protein]. Malonyl-CoA + Acetyl-CoA <=> Dodecanoyl-[acyl-carrier protein] (R11671). Catalysed by 3-oxoacyl-[acyl-carrier protein] reductase: BSQ49_03350, BSQ49_03610; enoyl-[acyl-carrier protein] reductase I: BSQ49_03645; [acyl-carrier-protein] S-malonyltransferase: BSQ49_03605.
* Phosphoenolpyruvate + Glycerone <=> Pyruvate + Glycerone phosphate (R01012, EC 2.7.1.121). Catalysed by phosphoenolpyruvate---glycerone phosphotransferase subunit DhaK: BSQ49_10425.
* Pyruvate <=> Phosphoenolpyruvate. ATP + Pyruvate <=> ADP + Phosphoenolpyruvate (R00200, EC 2.7.1.40). Catalysed by pyruvate kinase: BSQ49_06445.
* Pyruvate <=> Acetyl-CoA. Pyruvate + CoA + NAD+ <=> Acetyl-CoA + CO2 + NADH + H+ (R00209, EC 1.2.1.104). Catalysed by pyruvate dehydrogenase E1 component subunit alpha: BSQ49_00265; pyruvate dehydrogenase E1 component subunit beta: BSQ49_00270; dihydrolipoyl dehydrogenase: BSQ49_00280, BSQ49_09695; pyruvate dehydrogenase E2 component (dihydrolipoyllysine-residue acetyltransferase): BSQ49_00275, BSQ49_09680.
* L-Tyrosine <=> 3-(4-Hydroxyphenyl)pyruvate. L-Tyrosine + 2-Oxoglutarate <=> 3-(4-Hydroxyphenyl)pyruvate + L-Glutamate (R00734, EC 2.6.1.9). Catalysed by histidinol-phosphate aminotransferase: BSQ49_08405, BSQ49_08905.
* Dimethylallyl diphosphate <=> tRNA containing 6-isopentenyladenosine. Dimethylallyl diphosphate + tRNA adenine <=> Diphosphate + tRNA containing 6-isopentenyladenosine (R01122, EC 2.5.1.75). Catalysed by tRNA dimethylallyltransferase: BSQ49_07700.
* Menaquinone <=> Menaquinol. Menaquinone + H+ + NADH <=> Menaquinol + NAD+ (R02964, EC 1.6.5.2). Catalysed by NAD(P)H dehydrogenase (quinone): BSQ49_05960, BSQ49_11530; NAD(P)H dehydrogenase (quinone): BSQ49_05585, BSQ49_09655, BSQ49_11065.
* Phylloquinol <=> Phylloquinone. Phylloquinone + NADH + H+ <=> Phylloquinol + NAD+ (R03816, EC 1.6.5.2). Catalysed by NAD(P)H dehydrogenase (quinone): BSQ49_05960, BSQ49_11530; NAD(P)H dehydrogenase (quinone): BSQ49_05585, BSQ49_09655, BSQ49_11065.
* (S)-2-Acetolactate <=> (R)-Acetoin. (S)-2-Acetolactate <=> (R)-Acetoin + CO2 (R02948, EC 4.1.1.5). Catalysed by acetolactate decarboxylase: BSQ49_10250.
* Diacetyl <=> (S)-Acetoin. Diacetyl + NADH + H+ <=> (S)-Acetoin + NAD+ (R09078, EC 1.1.1.304). Catalysed by meso-butanediol dehydrogenase / (S,S)-butanediol dehydrogenase / diacetyl reductase: BSQ49_09635; meso-butanediol dehydrogenase / (S,S)-butanediol dehydrogenase / diacetyl reductase: BSQ49_10045.

The pathway described above: Biosynthesis of secondary metabolites - Liquorilactobacillus hordei
KEGG pathway lhw01110
Class: Pathway map
